Reactions with no subsystem in Enterococcus faecium S658 3
Subsystem of AGORA2 Enterococcus faecium S658 3, a genome-scale metabolic model of Enterococcus faecium S658 3, version 2.01. It holds 6 reactions and 6 genes.

1. ATP synthase (four protons for one ATP), EC 3.6.3.14
   ADP [cytosol] + 4 proton [extracellular space] + hydrogenphosphate [cytosol] => ATP [cytosol] + Water [cytosol] + 3 proton [cytosol]
   Genes: unknown gene and SIS_RS06765 and SIS_RS06770 and unknown gene and SIS_RS06750 and unknown gene and SIS_RS06760 and SIS_RS06755 and unknown gene
   MetaNetX MNXR81785

2. frdo, EC 1.18.1.2
   Reduced ferredoxin + Nicotinamide adenine dinucleotide phosphate => Oxidized ferredoxin + proton + Nicotinamide adenine dinucleotide phosphate - reduced  (cytosol)

3. NADH dehydrogenase (menaquinone-8 & 0 protons), EC 1.6.5.3
   proton + Menaquinone 8 + Nicotinamide adenine dinucleotide - reduced => Menaquinol 8 + Nicotinamide adenine dinucleotide  (cytosol)
   Genes: SIS_RS14515
   MetaNetX MNXR83428

4. NADH dehydrogenase (ubiquinone-8 ), EC 1.6.5.3
   proton + Nicotinamide adenine dinucleotide - reduced + Ubiquinone-8 => Nicotinamide adenine dinucleotide + Ubiquinol-8  (cytosol)
   Genes: SIS_RS14515
   MetaNetX MNXR83430

5. NADH dehydrogenase (demethylmenaquinone-8 & 0 protons), EC 1.6.5.3
   2-Demethylmenaquinone 8 + proton + Nicotinamide adenine dinucleotide - reduced => 2-Demethylmenaquinol 8 + Nicotinamide adenine dinucleotide  (cytosol)
   Genes: SIS_RS14515
   MetaNetX MNXR26765

6. bio1
   0.0079397 10-Formyltetrahydrofolate + 0.0079397 2-Demethylmenaquinone 8 + 0.0079397 5-Methyltetrahydrofolate + 0.0079397 acyl carrier protein + 0.0018061 Peptidoglycan polymer (n subunits) + 0.0079397 Adenosylcobalamin + 0.0018061 Anteisoheptadecanoyllipoteichoic acid (n=24), linked, unsubstituted + 0.0018061 Anteisoheptadecanoyllipoteichoic acid (n=24), linked, N-acetyl-D-glucosamine + 0.0018061 Anteisoheptadecanoyllipoteichoic acid (n=24), linked, D-alanine substituted + 0.0018061 Anteisoheptadecanoyllipoteichoic acid (n=24), linked, glucose substituted + 0.26756 L-alanine + 0.0079397 S-Adenosyl-L-methionine + 0.1934 L-arginine + 0.14833 L-asparagine + 0.14833 L-aspartate + 41.2914 ATP + 0.0079397 calcium(2+) + 0.0079397 Chloride + 0.0085871 cardiolipin (tetraoctadecanoyl, n-C18:0) + 0.0085871 cardiolipin (14-methyl-hexadecanoyl, anteiso-C17) + 0.0085871 cardiolipin (15-methyl-hexadecanoyl, iso-C17) + 0.0079397 Coenzyme A + 0.0079397 Co2+ + 0.026124 CTP + 0.0079397 Cu2+ + 0.056954 L-cysteine + 0.016475 dATP + 0.010401 dCTP + 0.010401 dGTP + DNA replication + 0.016475 dTTP + 0.0079397 Flavin adenine dinucleotide oxidized + 0.0079397 Fe2+ + 0.0079397 Fe3+ + 0.261 L-glutamine + 0.261 L-glutamate + 0.40933 Glycine + 0.0018061 glycerol teichoic acid (n=45), linked, unsubstituted + 0.0018061 glycerol teichoic acid (n=45), linked, D-ala substituted + 0.0018061 glycerol teichoic acid (n=45), linked, glucose substituted + 0.0079397 Reduced glutathione + 0.042403 GTP + 41.257 proton + 0.081948 L-histidine + 0.0018061 Isoheptadecanoyllipoteichoic acid (n=24), linked, unsubstituted + 0.0018061 Isoheptadecanoyllipoteichoic acid (n=24), linked, N-acetyl-D-glucosamine + 0.0018061 Isoheptadecanoyllipoteichoic acid (n=24), linked, D-alanine substituted + 0.0018061 Isoheptadecanoyllipoteichoic acid (n=24), linked, glucose substituted + 0.27043 L-isoleucine + 0.0079397 potassium + 0.34746 L-leucine + 0.3237 L-lysine + 0.1135 L-methionine + 0.0079397 magnesium + 0.0079397 Mn2+ + 0.0079397 Menaquinone 8 + 0.0079397 Nicotinamide adenine dinucleotide + 0.0079397 Nicotinamide adenine dinucleotide phosphate + 0.0085871 phosphatidylethanolamine (dioctadecanoyl, n-C18:0) + 0.0085871 Phosphatidylethanolamine (14-methyl-hexadecanoyl, anteiso-C17) + 0.0085871 Phosphatidylethanolamine (15-methyl-hexadecanoyl, iso-C17) + 0.0085871 Phosphatidylglycerol (dioctadecanoyl, n-C18:0) + 0.0085871 Phosphatidylglycerol (14-methyl-hexadecanoyl, anteiso-C17) + 0.0085871 Phosphatidylglycerol (15-methyl-hexadecanoyl, iso-C17) + 0.17619 L-phenylalanine + 0.0079397 Protoheme + 0.16103 L-proline + Protein biosynthesis + 0.0079397 Putrescine + 0.0079397 Pyridoxal 5-phosphate + 0.0079397 Ubiquinone-8 + 0.0079397 Riboflavin + RNA transcription + 0.21675 L-serine + 0.0079397 Siroheme + 0.0079397 sulfate + 0.0079397 Spermidine + 0.0018061 Stearoyllipoteichoic acid (n=24), linked, unsubstituted + 0.0018061 Stearoyllipoteichoic acid (n=24), linked, N-acetyl-D-glucosamine + 0.0018061 Stearoyllipoteichoic acid (n=24), linked, D-alanine substituted + 0.0018061 Stearoyllipoteichoic acid (n=24), linked, glucose substituted + 0.0018061 minor teichoic acid (acetylgalactosamine glucose phosphate, n=30) + 0.0079397 5,6,7,8-Tetrahydrofolate + 0.0079397 Thiamine diphosphate + 0.18684 L-threonine + 0.054496 L-tryptophan + 0.11104 L-tyrosine + 0.0018061 Undecaprenyl diphosphate + 0.028225 UTP + 0.30772 L-valine + 0.0079397 Zinc => 0.0072242 Peptidoglycan polymer (n-1 subunits) + 41.257 ADP + 0.0079397 apoprotein + Produced biomass + 0.0079397 Cobinamide + 0.0079397 5,6-Dimethylbenzimidazole + 45.354 Water + 41.2491 hydrogenphosphate + 0.1849 Diphosphate  (cytosol)

Genes: SIS_RS06765, SIS_RS06770, SIS_RS06750, SIS_RS06760, SIS_RS06755, SIS_RS14515